Generic genome-scale metabolic model of Homo sapiens (QuantitativeBiology/ai-hackathon-humangem): Transport reactions (part 13 of 22)
Organism: Homo sapiens
4018 reactions and 538 genes.

1959. transport of asparagine (cytosol to lysosome)
   asparagine [lysosome] → asparagine [cytosol]
   Genes: SLC36A1
   Evidence: PMID 11452978

1960. transport of aspartate (cytosol to lysosome)
   aspartate [lysosome] → aspartate [cytosol]
   Genes: SLC36A1

1961. transport of cysteine (cytosol to lysosome)
   cysteine [lysosome] → cysteine [cytosol]
   Evidence: PMID 911815

1962. transport of glutamine (cytosol to lysosome)
   glutamine [lysosome] → glutamine [cytosol]
   Genes: SLC36A1
   Evidence: PMID 11311135, 11742806, 15280038, 16785209, 9829974

1963. transport of glycine (cytosol to lysosome)
   glycine [lysosome] → glycine [cytosol]
   Genes: SLC36A1
   Evidence: PMID 16171773, 911815

1964. transport of histidine (cytosol to lysosome)
   histidine [lysosome] → histidine [cytosol]
   Genes: SLC36A1
   Evidence: PMID 14770310, 11004451, 15465786, 16082501, 17466261, 7718542, 10049700, 10072483, 10391915, 10574970, 11311135, 11389679, 11557028, 11564694, 11742812, 11827462, 12117417, 12824232, 14574404, 7690540, 9751058, 9759917, 12883891, 16288981, 1904693, 4424190, 6432599, 9868191

1965. transport of leucine (cytosol to lysosome)
   leucine [lysosome] → leucine [cytosol]
   Genes: SLC36A1
   Evidence: PMID 911815, 12930836, 16288981

1966. transport of lysine (cytosol to lysosome)
   lysine [lysosome] → lysine [cytosol]
   Genes: SLC36A1
   Evidence: PMID 17466261, 7718542, 10049700, 10072483, 10391915, 10574970, 11004451, 11311135, 11389679, 11557028, 11564694, 11742812, 11827462, 12117417, 12824232, 14574404, 14770310, 7690540, 9751058, 9759917, 12883891, 16288981, 1904693, 4424190, 6432599, 9868191, 15465786, 16082501

1967. transport of methionine (cytosol to lysosome)
   methionine [lysosome] → methionine [cytosol]
   Evidence: PMID 12930836, 16288981, 911815, 10049700, 10574970, 11389679, 11557028, 11564694, 12824232, 14574404

1968. transport of phenylalanine (cytosol to lysosome)
   phenylalanine [lysosome] → phenylalanine [cytosol]
   Genes: SLC36A1
   Evidence: PMID 10049700, 10574970, 11389679, 11557028, 11564694, 12824232, 14574404

1969. transport of proline (cytosol to lysosome)
   proline [lysosome] → proline [cytosol]
   Genes: SLC36A1
   Evidence: PMID 11004451, 911815

1970. transport of serine (cytosol to lysosome)
   serine [lysosome] → serine [cytosol]
   Genes: SLC36A1
   Evidence: PMID 11004451, 911815

1971. transport of tryptophan (cytosol to lysosome)
   tryptophan [lysosome] → tryptophan [cytosol]
   Genes: SLC36A1

1972. transport of tyrosine (cytosol to lysosome)
   tyrosine [lysosome] → tyrosine [cytosol]
   Genes: OCA2
   Evidence: PMID 12930836, 16288981, 911815, 10049700, 10574970, 11389679, 11557028, 11564694, 12824232, 14574404

1973. transport of valine (cytosol to lysosome)
   valine [lysosome] → valine [cytosol]
   Genes: SLC36A1

1974. transport of alanine (cytosol to lysosome)
   alanine [lysosome] → alanine [cytosol]
   Genes: SLC36A1
   Evidence: PMID 4684694, 911815

1975. transport of isoleucine (cytosol to lysosome)
   isoleucine [lysosome] → isoleucine [cytosol]
   Genes: SLC36A1
   Evidence: PMID 11004451, 11078698, 11311135, 11742806, 16785209, 911815

1976. transport of threonine (cytosol to lysosome)
   threonine [lysosome] → threonine [cytosol]
   Evidence: PMID 911815

1977. transport of glutamate (cytosol to lysosome)
   glutamate [lysosome] → glutamate [cytosol]
   Genes: SLC36A1

1978. transport of albumin (cytosol to extracellular)
   albumin [cytosol] ⇌ albumin [extracellular]
   Evidence: PMID 15843442, 2396980, 3578517, 9160046

1979. transport of albumin (extracellular to lysosome)
   albumin [extracellular] → albumin [lysosome]
   Evidence: PMID 15843442, 2396980, 3578517, 9160046

1980. transport of antichymotrypsin (cytosol to extracellular)
   antichymotrypsin [cytosol] ⇌ antichymotrypsin [extracellular]

1981. transport of antichymotrypsin (extracellular to lysosome)
   antichymotrypsin [extracellular] → antichymotrypsin [lysosome]

1982. transport of antitrypsin (cytosol to extracellular)
   antitrypsin [cytosol] ⇌ antitrypsin [extracellular]
   Evidence: PMID 12023832, 15843442, 2396980, 3578517, 7544533, 9160046

1983. transport of antitrypsin (extracellular to lysosome)
   antitrypsin [extracellular] → antitrypsin [lysosome]
   Evidence: PMID 12023832, 15843442, 2396980, 3578517, 7544533, 9160046

1984. transport of apoB100 (cytosol to endoplasmic reticulum)
   apoB100 [cytosol] → apoB100 [endoplasmic reticulum]
   Evidence: PMID 12006608

1985. transport of apoA1 (cytosol to endoplasmic reticulum)
   apoA1 [cytosol] → apoA1 [endoplasmic reticulum]
   Evidence: PMID 12006608

1986. transport of apoA1 (cytosol to extracellular)
   apoA1 [cytosol] ⇌ apoA1 [extracellular]
   Evidence: PMID 15976321, 16680030

1987. transport of apoA1 (extracellular to lysosome)
   apoA1 [extracellular] → apoA1 [lysosome]
   Evidence: PMID 12006608

1988. transport of apoC1 (cytosol to endoplasmic reticulum)
   apoC1 [cytosol] → apoC1 [endoplasmic reticulum]
   Evidence: PMID 12006608

1989. transport of apoC2 (cytosol to endoplasmic reticulum)
   apoC2 [cytosol] → apoC2 [endoplasmic reticulum]
   Evidence: PMID 12006608

1990. transport of apoC3 (cytosol to endoplasmic reticulum)
   apoC3 [cytosol] → apoC3 [endoplasmic reticulum]
   Evidence: PMID 12006608

1991. transport of apoE (cytosol to endoplasmic reticulum)
   apoE [cytosol] → apoE [endoplasmic reticulum]
   Evidence: PMID 12006608

1992. transport of fibrinogen (cytosol to extracellular)
   fibrinogen [cytosol] ⇌ fibrinogen [extracellular]
   Evidence: PMID 10766195, 11460506, 18676163, 2695254

1993. transport of fibrinogen (extracellular to lysosome)
   fibrinogen [extracellular] → fibrinogen [lysosome]
   Evidence: PMID 10766195, 11460506, 18676163, 2695254

1994. transport of haptoglobin (cytosol to extracellular)
   haptoglobin [cytosol] ⇌ haptoglobin [extracellular]

1995. transport of haptoglobin (extracellular to lysosome)
   haptoglobin [extracellular] → haptoglobin [lysosome]

1996. transport of plasminogen (cytosol to extracellular)
   plasminogen [cytosol] ⇌ plasminogen [extracellular]

1997. transport of plasminogen (extracellular to lysosome)
   plasminogen [extracellular] → plasminogen [lysosome]

1998. transport of prothrombin (cytosol to extracellular)
   prothrombin [cytosol] ⇌ prothrombin [extracellular]

1999. transport of prothrombin (extracellular to lysosome)
   prothrombin [extracellular] → prothrombin [lysosome]

2000. transport of [apotransferin] (cytosol to extracellular)
   MAM00186c [cytosol] ⇌ MAM00186e [extracellular]

2001. transport of [apotransferin] (extracellular to lysosome)
   MAM00186e [extracellular] → MAM00186l [lysosome]

2002. transport of mitoApo-[ACP] (cytosol to mitochondria)
   mitoApo-[ACP] [cytosol] → mitoApo-[ACP] [mitochondria]

2003. transport of mitothioredoxin (cytosol to mitochondria)
   mitothioredoxin [cytosol] → mitothioredoxin [mitochondria]

2004. transport of STAR (cytosol to mitochondria)
   STAR [mitochondria] → STAR [cytosol]

2005. transport of STAR (cytosol to lysosome)
   STAR [cytosol] → STAR [lysosome]

2006. transport of GM2A (cytosol to lysosome)
   GM2A [cytosol] → GM2A [lysosome]

2007. transport of apocytochrome-C (cytosol to mitochondria)
   apocytochrome-C [cytosol] ⇌ apocytochrome-C [mitochondria]

2008. transport of apocytochrome-C (cytosol to lysosome)
   apocytochrome-C [cytosol] → apocytochrome-C [lysosome]

2009. transport of LPL (cytosol to lysosome)
   LPL [cytosol] → LPL [lysosome]

2010. transport of LPL (cytosol to extracellular)
   LPL [cytosol] ⇌ LPL [extracellular]

2011. transport of HDL remnant (extracellular to lysosome)
   HDL remnant [extracellular] → HDL remnant [lysosome]

2012. transport of HDL (extracellular to endoplasmic reticulum)
   HDL [endoplasmic reticulum] → HDL [extracellular]

2013. transport of LDL remnant (extracellular to lysosome)
   LDL remnant [extracellular] → LDL remnant [lysosome]

2014. transport of LDL (extracellular to endoplasmic reticulum)
   LDL [endoplasmic reticulum] → LDL [extracellular]

2015. transport of VLDL (extracellular to endoplasmic reticulum)
   VLDL [endoplasmic reticulum] → VLDL [extracellular]

2016. lipoprotein lipase (VLDL), EC 3.1.1.34, 3.1.1.23
   VLDL → 10385 TAG-VLDL pool + VLDL remnant  (extracellular)
   Genes: MGLL or ABHD12 or SDC1 or ABHD6 or LPL or GPIHBP1

2017. triacylglycerol acylhydrolase, EC 3.1.1.34
   H2O + TAG-VLDL pool → 1,2-diacylglycerol-VLDL pool + fatty acid-VLDL pool  (extracellular)
   Genes: LPL

2018. 1,2-diacyl-sn-glycerol acylhydrolase, EC 3.1.1.34
   1,2-diacylglycerol-VLDL pool + H2O → 1-acylglycerol-VLDL pool + fatty acid-VLDL pool  (extracellular)
   Genes: LPL

2019. transport of 1-acylglycerol-VLDL pool (cytosol to extracellular)
   1-acylglycerol-VLDL pool [extracellular] → 1-acylglycerol-VLDL pool [cytosol]

2020. Triacylglycerol Transport, EC 3.1.6.2
   TAG-VLDL pool [extracellular] ⇌ TAG-VLDL pool [cytosol]

2021. TAG-VLDL pool transport (Cytosol to Endoplasmic reticulum)
   TAG-VLDL pool [cytosol] ⇌ TAG-VLDL pool [endoplasmic reticulum]

2022. transport of VLDL remnant (extracellular to lysosome)
   VLDL remnant [extracellular] → VLDL remnant [lysosome]
   Genes: LDLR

2023. transport of chylomicron remnant (extracellular to lysosome)
   chylomicron remnant [extracellular] → chylomicron remnant [lysosome]
   Genes: LDLR

2024. transport of TAG-LD pool (lysosome to endoplasmic reticulum)
   TAG-LD pool [lysosome] → TAG-LD pool [endoplasmic reticulum]
   Evidence: PMID 10856719

2025. transport of PI pool (lysosome to endoplasmic reticulum)
   PI pool [lysosome] → PI pool [endoplasmic reticulum]

2026. transport of PC-LD pool (lysosome to endoplasmic reticulum)
   PC-LD pool [lysosome] → PC-LD pool [endoplasmic reticulum]

2027. transport of PE-LD pool (lysosome to endoplasmic reticulum)
   PE-LD pool [lysosome] → PE-LD pool [endoplasmic reticulum]

2028. Transport of Lysophosphatidylethanolamine
   2 PE-LD pool [cytosol] ⇌ 2 PE-LD pool [endoplasmic reticulum]
   Genes: FABP1
   Evidence: PMID 9555061, 18511927, 9054409, 9082452, 19019918
   Note: https://doi.org/doi:10.7282/T3VX0GPX

2029. transport of PS-LD pool (lysosome to endoplasmic reticulum)
   PS-LD pool [lysosome] → PS-LD pool [endoplasmic reticulum]

2030. transport of PS-LD pool (cytosol to endoplasmic reticulum)
   PS-LD pool [cytosol] ⇌ PS-LD pool [endoplasmic reticulum]

2031. transport of 2-lysolecithin pool (lysosome to endoplasmic reticulum)
   2-lysolecithin pool [lysosome] → 2-lysolecithin pool [endoplasmic reticulum]

2032. transport of methanol (cytosol to extracellular)
   methanol [cytosol] ⇌ methanol [extracellular]

2033. transport of ATP (cytosol to extracellular)
   ATP [cytosol] ⇌ ATP [extracellular]
   Evidence: PMID 10913128, 11147574, 11557556, 12269403, 14613890, 15210701, 15958381, 17124168, 179827, 18697206, 3031070, 3244197, 9305892

2034. transport of dTMP (cytosol to mitochondria)
   dTMP [cytosol] ⇌ dTMP [mitochondria]
   Evidence: PMID 17124168

2035. transport of H+ and Pi (cytosol to endoplasmic reticulum)
   H+ [cytosol] + Pi [cytosol] ⇌ H+ [endoplasmic reticulum] + Pi [endoplasmic reticulum]
   Genes: SLC17A7 or SLC17A3
   Evidence: PMID 8691743

2036. transport of H+ and Pi (cytosol to peroxisome)
   H+ [cytosol] + Pi [cytosol] ⇌ H+ [peroxisome] + Pi [peroxisome]
   Evidence: PMID 8691743

2037. transport of PPi (cytosol to peroxisome)
   PPi [cytosol] ⇌ PPi [peroxisome]
   Genes: PXMP2
   Evidence: PMID 3031070, 6253473, 19352492
   Note: PXMP2 forms a non-selective pore in the peroxisomal membrane; Pxmp2-/- mice keep part of this permeability (PMID:19352492)

2038. transport of PPi (cytosol to endoplasmic reticulum)
   PPi [cytosol] ⇌ PPi [endoplasmic reticulum]
   Evidence: PMID 3031070, 6253473

2039. transport of CDP-choline (cytosol to endoplasmic reticulum)
   CDP-choline [cytosol] ⇌ CDP-choline [endoplasmic reticulum]

2040. transport of propanoyl-CoA (cytosol to mitochondria)
   propanoyl-CoA [cytosol] ⇌ propanoyl-CoA [mitochondria]

2041. transport of PPi (cytosol to nucleus)
   PPi [cytosol] ⇌ PPi [nucleus]

2042. transport of CTP (cytosol to nucleus)
   CTP [cytosol] ⇌ CTP [nucleus]

2043. transport of K+ and Na+ (cytosol to extracellular)
   ATP [cytosol] + H2O [cytosol] + 2 K+ [extracellular] + 3 Na+ [cytosol] → ADP [cytosol] + H+ [cytosol] + 2 K+ [cytosol] + 3 Na+ [extracellular] + Pi [cytosol]
   Genes: (ATP1B4 and FXYD2 and ATP1A1) or (ATP1A2 and ATP1B2 and FXYD2) or (ATP1A2 and ATP1B3 and FXYD2) or (ATP1B4 and ATP1A3 and FXYD2) or (ATP1A3 and FXYD2 and ATP1B1) or (ATP1A3 and ATP1B2 and FXYD2) or (ATP1B3 and ATP1A3 and FXYD2) or (ATP1B4 and ATP1A4 and FXYD2) or (ATP1A4 and FXYD2 and ATP1B1) or (ATP1B2 and ATP1A4 and FXYD2) or (ATP1B3 and ATP1A4 and FXYD2) or (FXYD2 and ATP1B1 and ATP1A1) or (ATP1B2 and FXYD2 and ATP1A1) or (ATP1B3 and FXYD2 and ATP1A1) or (ATP1A2 and ATP1B4 and FXYD2) or (ATP1A2 and FXYD2 and ATP1B1)
   Evidence: PMID 2835623, 6258180

2044. transport of H+ and Na+ (cytosol to extracellular)
   H+ [cytosol] + Na+ [extracellular] → H+ [extracellular] + Na+ [cytosol]
   Genes: SLC9A3 or SLC9A1 or SLC9A2 or SLC9A5 or SLC9A4 or SLC9A9

2045. transport of K+ (cytosol to extracellular)
   K+ [cytosol] → K+ [extracellular]
   Genes: (ABCC8 and KCNJ8) or (ABCC9 and KCNJ8) or (ABCC8 and KCNJ11) or (ABCC9 and KCNJ11)

2046. transport of taurolithocholate (cytosol to extracellular)
   2 Na+ [extracellular] + taurolithocholate [extracellular] → 2 Na+ [cytosol] + taurolithocholate [cytosol]
   Genes: SLC10A1 or SLC10A2
   Evidence: PMID 11076396, 11819755, 17404808, 6384004

2047. Transprot of Taurolithocholate, Peroxisomal
   taurolithocholate [cytosol] ⇌ taurolithocholate [peroxisome]

2048. transport of glycolithocholate (cytosol to extracellular)
   glycolithocholate [extracellular] + 2 Na+ [extracellular] → glycolithocholate [cytosol] + 2 Na+ [cytosol]
   Genes: SLC10A1 or SLC10A2
   Evidence: PMID 11076396, 11819755, 17404808, 6384004

2049. transport of tauroursodeoxycholate (cytosol to extracellular)
   2 Na+ [extracellular] + tauroursodeoxycholate [extracellular] → 2 Na+ [cytosol] + tauroursodeoxycholate [cytosol]
   Genes: SLC10A1 or SLC10A2
   Evidence: PMID 11076396, 11819755, 17404808, 6384004

2050. transport of glycoursodeoxycholate (cytosol to extracellular)
   glycoursodeoxycholate [extracellular] + 2 Na+ [extracellular] → glycoursodeoxycholate [cytosol] + 2 Na+ [cytosol]
   Genes: SLC10A1 or SLC10A2
   Evidence: PMID 11076396, 11819755, 17404808, 6384004

2051. transport of bilirubin (cytosol to extracellular)
   bilirubin [extracellular] → bilirubin [cytosol]
   Evidence: PMID 12883891, 12856180, 11023036, 1554704, 18021224, 4553030, 793184, 8725559, 8781017, 12739169

2052. transport of GSH (cytosol to extracellular)
   ATP [cytosol] + GSH [cytosol] + H2O [cytosol] → ADP [cytosol] + GSH [extracellular] + H+ [cytosol] + Pi [cytosol]
   Genes: ABCC5

2053. transport of glutathionyl-leukotriene C4 (cytosol to extracellular)
   ATP [cytosol] + glutathionyl-leukotriene C4 [cytosol] + H2O [cytosol] → ADP [cytosol] + glutathionyl-leukotriene C4 [extracellular] + H+ [cytosol] + Pi [cytosol]
   Genes: ABCC5

2054. transport of S-glutathionyl-2-4-dinitrobenzene (cytosol to extracellular)
   ATP [cytosol] + H2O [cytosol] + S-glutathionyl-2-4-dinitrobenzene [cytosol] → ADP [cytosol] + H+ [cytosol] + Pi [cytosol] + S-glutathionyl-2-4-dinitrobenzene [extracellular]
   Genes: ABCC5

2055. transport of S-glutathionyl-ethacrynic acid (cytosol to extracellular)
   ATP [cytosol] + H2O [cytosol] + S-glutathionyl-ethacrynic acid [cytosol] → ADP [cytosol] + H+ [cytosol] + Pi [cytosol] + S-glutathionyl-ethacrynic acid [extracellular]
   Genes: ABCC5

2056. transport of Na+ (cytosol to peroxisome)
   Na+ [cytosol] ⇌ Na+ [peroxisome]

2057. transport of citrate (cytosol to extracellular)
   citrate [extracellular] + H+ [extracellular] → citrate [cytosol] + H+ [cytosol]

2058. transport of citrate (cytosol to extracellular)
   citrate [extracellular] + Na+ [extracellular] → citrate [cytosol] + Na+ [cytosol]
   Genes: SLC13A2 or SLC13A5

2059. transport of citrate (cytosol to extracellular)
   citrate [extracellular] + 2 Na+ [extracellular] → citrate [cytosol] + 2 Na+ [cytosol]
   Genes: SLC13A2

2060. transport of citrate (cytosol to extracellular)
   citrate [extracellular] + 3 Na+ [extracellular] → citrate [cytosol] + 3 Na+ [cytosol]
   Genes: SLC13A3
   Evidence: PMID 12739168, 12915942

2061. transport of citrate (cytosol to extracellular)
   citrate [extracellular] + 4 Na+ [extracellular] → citrate [cytosol] + 4 Na+ [cytosol]
   Genes: SLC13A5
   Evidence: PMID 12915942

2062. transport of Na+ and Pi (cytosol to extracellular)
   Na+ [extracellular] + Pi [extracellular] → Na+ [cytosol] + Pi [cytosol]
   Genes: SLC17A1
   Evidence: PMID 12811560

2063. transport of prostaglandin F2alpha (cytosol to extracellular)
   prostaglandin F2alpha [extracellular] → prostaglandin F2alpha [cytosol]
   Genes: SLC22A2 or SLCO2A1 or SLC22A1
   Evidence: PMID 12883891, 12856180, 11023036, 1554704, 18021224, 4553030, 793184, 8725559, 8781017, 12739169

2064. transport of prostaglandin D2 (cytosol to extracellular)
   prostaglandin D2 [extracellular] → prostaglandin D2 [cytosol]
   Genes: SLCO2A1
   Evidence: PMID 12883891, 12856180, 11023036, 1554704, 18021224, 4553030, 793184, 8725559, 8781017, 12739169

2065. ATP:ADP phosphatransferase
   ADP [cytosol] + ATP [mitochondria] ⇌ ADP [mitochondria] + ATP [cytosol]
   Genes: SLC25A5 or SLC25A4 or SLC25A6
   Evidence: PMID 1459, 18406340, 8132483, 14598172

2066. transport of glucose-6-phosphate (cytosol to endoplasmic reticulum)
   glucose-6-phosphate [cytosol] + Pi [endoplasmic reticulum] → glucose-6-phosphate [endoplasmic reticulum] + Pi [cytosol]
   Genes: SLC37A4
   Evidence: PMID 12811562

2067. transport of Na+ and Pi (cytosol to endoplasmic reticulum)
   Na+ [cytosol] + Pi [cytosol] ⇌ Na+ [endoplasmic reticulum] + Pi [endoplasmic reticulum]
   Evidence: PMID 17466261

2068. transport of Pi and PPi (cytosol to endoplasmic reticulum)
   Pi [endoplasmic reticulum] + PPi [cytosol] ⇌ Pi [cytosol] + PPi [endoplasmic reticulum]
   Evidence: PMID 8691743

2069. transport of alpha-tocotrienol (cytosol to extracellular)
   alpha-tocotrienol [cytosol] ⇌ alpha-tocotrienol [extracellular]

2070. transport of alpha-tocotrienol (cytosol to endoplasmic reticulum)
   alpha-tocotrienol [cytosol] ⇌ alpha-tocotrienol [endoplasmic reticulum]

2071. transport of 13-carboxy-alpha-tocotrienol (cytosol to endoplasmic reticulum)
   13-carboxy-alpha-tocotrienol [endoplasmic reticulum] → 13-carboxy-alpha-tocotrienol [cytosol]

2072. transport of 13-carboxy-alpha-tocotrienol (cytosol to mitochondria)
   13-carboxy-alpha-tocotrienol [cytosol] → 13-carboxy-alpha-tocotrienol [mitochondria]

2073. transport of 3-carboxy-alpha-chromanol (cytosol to mitochondria)
   3-carboxy-alpha-chromanol [cytosol] ⇌ 3-carboxy-alpha-chromanol [mitochondria]

2074. transport of gamma-tocotrienol (cytosol to extracellular)
   gamma-tocotrienol [extracellular] → gamma-tocotrienol [cytosol]

2075. transport of gamma-tocotrienol (cytosol to endoplasmic reticulum)
   gamma-tocotrienol [cytosol] ⇌ gamma-tocotrienol [endoplasmic reticulum]

2076. transport of 13-carboxy-gamma-tocotrienol (cytosol to endoplasmic reticulum)
   13-carboxy-gamma-tocotrienol [endoplasmic reticulum] → 13-carboxy-gamma-tocotrienol [cytosol]

2077. transport of 13-carboxy-gamma-tocotrienol (cytosol to mitochondria)
   13-carboxy-gamma-tocotrienol [cytosol] → 13-carboxy-gamma-tocotrienol [mitochondria]

2078. transport of gamma-carboxyethyl-hydroxychroman (cytosol to mitochondria)
   gamma-carboxyethyl-hydroxychroman [mitochondria] → gamma-carboxyethyl-hydroxychroman [cytosol]

2079. transport of 5-carboxy-gamma-chromanol (cytosol to mitochondria)
   5-carboxy-gamma-chromanol [mitochondria] + H+ [mitochondria] → 5-carboxy-gamma-chromanol [cytosol] + H+ [cytosol]

2080. transport of gamma-tocopherol (cytosol to extracellular)
   gamma-tocopherol [cytosol] ⇌ gamma-tocopherol [extracellular]

2081. transport of gamma-tocopherol (cytosol to endoplasmic reticulum)
   gamma-tocopherol [cytosol] ⇌ gamma-tocopherol [endoplasmic reticulum]

2082. transport of 13-carboxy-gamma-tocopherol (cytosol to endoplasmic reticulum)
   13-carboxy-gamma-tocopherol [cytosol] ⇌ 13-carboxy-gamma-tocopherol [endoplasmic reticulum]

2083. transport of 13-carboxy-gamma-tocopherol (cytosol to mitochondria)
   13-carboxy-gamma-tocopherol [cytosol] → 13-carboxy-gamma-tocopherol [mitochondria]

2084. transport of alpha-tocopherol (cytosol to extracellular)
   alpha-tocopherol [cytosol] ⇌ alpha-tocopherol [extracellular]
   Genes: NPC1L1 or SCARB1

2085. transport of alpha-tocopherol (cytosol to endoplasmic reticulum)
   alpha-tocopherol [cytosol] ⇌ alpha-tocopherol [endoplasmic reticulum]

2086. transport of 13-carboxy-alpha-tocopherol (cytosol to endoplasmic reticulum)
   13-carboxy-alpha-tocopherol [endoplasmic reticulum] → 13-carboxy-alpha-tocopherol [cytosol]

2087. transport of 13-carboxy-alpha-tocopherol (cytosol to mitochondria)
   13-carboxy-alpha-tocopherol [cytosol] → 13-carboxy-alpha-tocopherol [mitochondria]

2088. transport of FAD (cytosol to extracellular)
   FAD [cytosol] ⇌ FAD [extracellular]
   Genes: MTREX or PHPT1 or MTMR2 or PLPP3
   Evidence: PMID 14977409, 17466261

2089. transport of FAD and FADH2 (cytosol to mitochondria)
   FAD [mitochondria] + FADH2 [cytosol] ⇌ FAD [cytosol] + FADH2 [mitochondria]

2090. transport of hydrogen-cyanide (cytosol to extracellular)
   hydrogen-cyanide [cytosol] ⇌ hydrogen-cyanide [extracellular]

2091. transport of hydrogen-cyanide (cytosol to mitochondria)
   hydrogen-cyanide [cytosol] ⇌ hydrogen-cyanide [mitochondria]

2092. transport of PI pool (cytosol to Golgi apparatus)
   PI pool [cytosol] ⇌ PI pool [Golgi apparatus]

2093. transport of ATP (cytosol to Golgi apparatus)
   ATP [cytosol] ⇌ ATP [Golgi apparatus]
   Genes: ARCN1 or COPE or COPG2 or COPG1

2094. Transport of Nervonylcoa into Peroxisomes
   (15Z)-tetracosenoyl-CoA [cytosol] + ATP [cytosol] + H2O [cytosol] → (15Z)-tetracosenoyl-CoA [peroxisome] + ADP [cytosol] + H+ [cytosol] + Pi [cytosol]
   Genes: ABCD1 and ABCD2
   Evidence: PMID 18854420

2095. transport of thioredoxin (cytosol to nucleus)
   thioredoxin [cytosol] ⇌ thioredoxin [nucleus]

2096. transport of thioredoxin (cytosol to mitochondria)
   H+ [inner mitochondria] + thioredoxin [cytosol] → H+ [mitochondria] + thioredoxin [mitochondria]

2097. transport of oxidized thioredoxin (cytosol to nucleus)
   oxidized thioredoxin [cytosol] ⇌ oxidized thioredoxin [nucleus]

2098. transport of oxidized thioredoxin (cytosol to mitochondria)
   H+ [inner mitochondria] + oxidized thioredoxin [cytosol] → H+ [mitochondria] + oxidized thioredoxin [mitochondria]

2099. transport of retinol (cytosol to extracellular)
   retinol [extracellular] → retinol [cytosol]
   Genes: (RBP1 and STRA6 and RBP4) or (RBP2 and STRA6 and RBP4)

2100. transport of retinol (cytosol to endoplasmic reticulum)
   retinol [cytosol] ⇌ retinol [endoplasmic reticulum]

2101. Transport of Phytanoylcoa from Cytosol to Peroxisomes
   ATP [cytosol] + 2 H2O [cytosol] + 3(S)-phytanoyl-CoA [cytosol] → ADP [cytosol] + CoA [cytosol] + 2 H+ [cytosol] + Pi [cytosol] + (3S)-phytanic acid [peroxisome]
   Genes: ABCD3
   Evidence: PMID 24333844, 33500543

2102. Transport of Stearidonylcoa into Peroxisomes
   (6Z,9Z,12Z,15Z)-octadecatetraenoyl-CoA [cytosol] + ATP [cytosol] + H2O [cytosol] → (6Z,9Z,12Z,15Z)-octadecatetraenoyl-CoA [peroxisome] + ADP [cytosol] + H+ [cytosol] + Pi [cytosol]
   Genes: ABCD1
   Evidence: PMID 17039367

2103. Transport of Alanylalanine by the Apical Pept1 Amino Acid Transporters
   H+ [extracellular] + D-alanyl-D-alanine [extracellular] → H+ [cytosol] + D-alanyl-D-alanine [cytosol]
   Genes: SLC15A1
   Evidence: PMID 7858848, 14965252, 14977407, 10330047

2104. Transport of L-Carnosine by the Apical Pept1 Amino Acid Transporters
   carnosine [extracellular] + H+ [extracellular] → carnosine [cytosol] + H+ [cytosol]
   Genes: SLC15A1
   Evidence: PMID 7858848, 14965252, 14977407, 10330047

2105. Transport of Carnosine
   carnosine [extracellular] ⇌ carnosine [cytosol]

2106. Transport of L-Carnosine by Hpt3 Or Hpt4 Peptide Transporter
   carnosine [lysosome] → carnosine [cytosol]
   Genes: SLC15A3 or SLC15A4
   Evidence: PMID 16289537, 12905028, 17681807

2107. transport of 4-hydroxybenzoate (cytosol to mitochondria)
   4-hydroxybenzoate [cytosol] ⇌ 4-hydroxybenzoate [mitochondria]

2108. Transport of Glycyl-Glycine by the Apical Pept1 Amino Acid Transporters
   Glycyl-Glycine [extracellular] → Glycyl-Glycine [cytosol]
   Genes: SLC15A1
   Evidence: PMID 7858848, 14965252, 14977407, 10330047

2109. Transport of Glycylphenylalanine by the Apical Pept1 Amino Acid Transporters
   H+ [extracellular] + Glycyl-Phenylalanine [extracellular] → H+ [cytosol] + Glycyl-Phenylalanine [cytosol]
   Genes: SLC15A1
   Evidence: PMID 7858848, 14965252, 14977407, 10330047

2110. transport of all-trans-decaprenyl-diphosphate (cytosol to mitochondria)
   all-trans-decaprenyl-diphosphate [cytosol] ⇌ all-trans-decaprenyl-diphosphate [mitochondria]

2111. Transport of Glycylsarcosine by the Apical Pept1 Amino Acid Transporters
   H+ [extracellular] + Glycylsarcosine [extracellular] → H+ [cytosol] + Glycylsarcosine [cytosol]
   Genes: SLC15A1
   Evidence: PMID 7858848, 14965252, 14977407, 10330047

2112. transport of spermidine (cytosol to peroxisome)
   spermidine [cytosol] ⇌ spermidine [peroxisome]
   Genes: PXMP2
   Evidence: PMID 19352492
   Note: PXMP2 forms a non-selective pore in the peroxisomal membrane; Pxmp2-/- mice keep part of this permeability (PMID:19352492)

2113. Transport of L-Histidine by Hpt3 Or Hpt4 Peptide Transporters
   H+ [lysosome] + histidine [lysosome] → H+ [cytosol] + histidine [cytosol]
   Genes: SLC15A3 or SLC15A4
   Evidence: PMID 16289537, 12905028, 17681807

2114. Transport of 5-HPETE into the Enterocytes
   2 5(S)-HPETE [cytosol] ⇌ 2 5(S)-HPETE [endoplasmic reticulum]
   Genes: FABP1
   Evidence: PMID 9555061, 18511927, 9054409, 9082452, 19019918
   Note: https://doi.org/doi:10.7282/T3VX0GPX

2115. transport of benzo[a]pyrene (cytosol to extracellular)
   benzo[a]pyrene [extracellular] → benzo[a]pyrene [cytosol]

2116. transport of naphthalene (cytosol to extracellular)
   naphthalene [extracellular] → naphthalene [cytosol]

2117. transport of aflatoxin B1 (cytosol to extracellular)
   aflatoxin B1 [extracellular] → aflatoxin B1 [cytosol]

2118. transport of trichloroethene (cytosol to extracellular)
   trichloroethene [extracellular] → trichloroethene [cytosol]

2119. transport of bromobenzene (cytosol to extracellular)
   bromobenzene [extracellular] → bromobenzene [cytosol]

2120. transport of 7,12-dimethylbenz[a]anthracene (cytosol to extracellular)
   7,12-dimethylbenz[a]anthracene [extracellular] → 7,12-dimethylbenz[a]anthracene [cytosol]

2121. transport of 4-(n-nitrosomethylamino)-1-(3-pyridyl)... (cytosol to extracellular)
   4-(n-nitrosomethylamino)-1-(3-pyridyl)-1-butanone [extracellular] → 4-(n-nitrosomethylamino)-1-(3-pyridyl)-1-butanone [cytosol]

2122. transport of 1-nitronaphthalene (cytosol to extracellular)
   1-nitronaphthalene [extracellular] → 1-nitronaphthalene [cytosol]

2123. transport of 1,1-dichloroethylene (cytosol to extracellular)
   1,1-dichloroethylene [extracellular] → 1,1-dichloroethylene [cytosol]

2124. transport of 1,2-dibromoethane (cytosol to extracellular)
   1,2-dibromoethane [extracellular] → 1,2-dibromoethane [cytosol]

2125. Transport of Leucylglycine by the Apical Pept1 Amino Acid Transporters
   H+ [extracellular] + Leucyl-Glycine [extracellular] → H+ [cytosol] + Leucyl-Glycine [cytosol]
   Genes: SLC15A1
   Evidence: PMID 7858848, 14965252, 14977407, 10330047

2126. transport of G00032 (extracellular to Golgi apparatus)
   G00032 [Golgi apparatus] → G00032 [extracellular]

2127. transport of [protein]-L-serine (cytosol to lysosome)
   [protein]-L-serine [cytosol] ⇌ [protein]-L-serine [lysosome]

2128. transport of [protein]-L-serine (lysosome to endoplasmic reticulum)
   [protein]-L-serine [lysosome] ⇌ [protein]-L-serine [endoplasmic reticulum]

2129. transport of [protein]-L-serine (Golgi apparatus to lysosome)
   [protein]-L-serine [Golgi apparatus] ⇌ [protein]-L-serine [lysosome]

2130. transport of Xyl-L-Ser-[protein] (Golgi apparatus to endoplasmic reticulum)
   Xyl-L-Ser-[protein] [endoplasmic reticulum] → Xyl-L-Ser-[protein] [Golgi apparatus]

2131. transport of heparan sulfate proteoglycan (extracellular to Golgi apparatus)
   heparan sulfate proteoglycan [Golgi apparatus] → heparan sulfate proteoglycan [extracellular]

2132. transport of heparan sulfate proteoglycan (extracellular to lysosome)
   heparan sulfate proteoglycan [extracellular] → heparan sulfate proteoglycan [lysosome]

2133. transport of D-xylose (cytosol to lysosome)
   D-xylose [lysosome] → D-xylose [cytosol]

2134. transport of D-xylose (cytosol to extracellular)
   D-xylose [cytosol] ⇌ D-xylose [extracellular]
   Genes: SLC2A3

2135. transport of xylitol (cytosol to extracellular)
   xylitol [cytosol] ⇌ xylitol [extracellular]

2136. transport of dolichyl-phosphate (cytosol to endoplasmic reticulum)
   dolichyl-phosphate [endoplasmic reticulum] → dolichyl-phosphate [cytosol]

2137. transport of dolichyl-phosphate-D-mannose (cytosol to endoplasmic reticulum)
   dolichyl-phosphate-D-mannose [cytosol] → dolichyl-phosphate-D-mannose [endoplasmic reticulum]

2138. transport of G00006 (cytosol to endoplasmic reticulum)
   G00006 [cytosol] → G00006 [endoplasmic reticulum]

2139. transport of [protein]-L-asparagine (cytosol to lysosome)
   [protein]-L-asparagine [cytosol] ⇌ [protein]-L-asparagine [lysosome]

2140. transport of [protein]-L-asparagine (lysosome to endoplasmic reticulum)
   [protein]-L-asparagine [lysosome] ⇌ [protein]-L-asparagine [endoplasmic reticulum]

2141. transport of glucosyl-(alpha-D-mannosyl)6... (Golgi apparatus to endoplasmic reticulum)
   glucosyl-(alpha-D-mannosyl)6-beta-D-mannosyl-diacetylchitobiosyl-L-asparagine (protein) [endoplasmic reticulum] → glucosyl-(alpha-D-mannosyl)6-beta-D-mannosyl-diacetylchitobiosyl-L-asparagine (protein) [Golgi apparatus]

2142. transport of (alpha-D-Glucosyl)3-(alpha-D... (Golgi apparatus to endoplasmic reticulum)
   (alpha-D-Glucosyl)3-(alpha-D-mannosyl)8-beta-D-mannosyl-diacetylchitobiosyl-L-asparagine (protein) [endoplasmic reticulum] → (alpha-D-Glucosyl)3-(alpha-D-mannosyl)8-beta-D-mannosyl-diacetylchitobiosyl-L-asparagine (protein) [Golgi apparatus]

2143. transport of (alpha-D-Glucosyl)2-(alpha-D... (Golgi apparatus to endoplasmic reticulum)
   (alpha-D-Glucosyl)2-(alpha-D-mannosyl)8-beta-D-mannosyl-diacetylchitobiosyl-L-asparagine (protein) [endoplasmic reticulum] → (alpha-D-Glucosyl)2-(alpha-D-mannosyl)8-beta-D-mannosyl-diacetylchitobiosyl-L-asparagine (protein) [Golgi apparatus]

2144. transport of (alpha-D-Glucosyl)-(alpha-D... (Golgi apparatus to endoplasmic reticulum)
   (alpha-D-Glucosyl)-(alpha-D-mannosyl)8-beta-D-mannosyl-diacetylchitobiosyl-L-asparagine (protein) [endoplasmic reticulum] → (alpha-D-Glucosyl)-(alpha-D-mannosyl)8-beta-D-mannosyl-diacetylchitobiosyl-L-asparagine (protein) [Golgi apparatus]

2145. transport of glucosyl-(alpha-D-mannosyl)7... (Golgi apparatus to endoplasmic reticulum)
   glucosyl-(alpha-D-mannosyl)7-beta-D-mannosyl-diacetylchitobiosyl-L-asparagine, isoform B (protein) [endoplasmic reticulum] → glucosyl-(alpha-D-mannosyl)7-beta-D-mannosyl-diacetylchitobiosyl-L-asparagine, isoform B (protein) [Golgi apparatus]

2146. transport of glucosyl-(alpha-D-mannosyl)7... (Golgi apparatus to endoplasmic reticulum)
   glucosyl-(alpha-D-mannosyl)7-beta-D-mannosyl-diacetylchitobiosyl-L-asparagine, isoform C (protein) [endoplasmic reticulum] → glucosyl-(alpha-D-mannosyl)7-beta-D-mannosyl-diacetylchitobiosyl-L-asparagine, isoform C (protein) [Golgi apparatus]

2147. transport of (alpha-D-mannosyl)7-beta-D... (Golgi apparatus to endoplasmic reticulum)
   (alpha-D-mannosyl)7-beta-D-mannosyl-diacetylchitobiosyl-L-asparagine, isoform B (protein) [endoplasmic reticulum] → (alpha-D-mannosyl)7-beta-D-mannosyl-diacetylchitobiosyl-L-asparagine, isoform B (protein) [Golgi apparatus]

2148. transport of (alpha-D-mannosyl)8-beta-D... (Golgi apparatus to endoplasmic reticulum)
   (alpha-D-mannosyl)8-beta-D-mannosyl-diacetylchitobiosyl-L-asparagine (protein) [endoplasmic reticulum] → (alpha-D-mannosyl)8-beta-D-mannosyl-diacetylchitobiosyl-L-asparagine (protein) [Golgi apparatus]

2149. transport of G00022 (extracellular to Golgi apparatus)
   G00022 [Golgi apparatus] → G00022 [extracellular]

2150. transport of keratan sulfate I (extracellular to Golgi apparatus)
   keratan sulfate I [Golgi apparatus] → keratan sulfate I [extracellular]

2151. transport of keratan sulfate I (extracellular to lysosome)
   keratan sulfate I [extracellular] → keratan sulfate I [lysosome]

2152. transport of mannose (cytosol to lysosome)
   mannose [lysosome] → mannose [cytosol]

2153. transport of mannose (cytosol to extracellular)
   mannose [cytosol] ⇌ mannose [extracellular]
   Genes: SLC2A3 or SLC2A1 or SLC2A2
   Evidence: PMID 12750891

2154. transport of mannose (cytosol to extracellular)
   mannose [extracellular] + Na+ [extracellular] → mannose [cytosol] + Na+ [cytosol]
   Genes: SLC5A9

2155. transport of [protein]-L-serine (cytosol to Golgi apparatus)
   [protein]-L-serine [cytosol] ⇌ [protein]-L-serine [Golgi apparatus]

2156. transport of UDP-N-acetylglucosamine (cytosol to Golgi apparatus)
   UDP-N-acetylglucosamine [cytosol] → UDP-N-acetylglucosamine [Golgi apparatus]

2157. transport of sialyl-Tn antigen (cytosol to Golgi apparatus)
   sialyl-Tn antigen [Golgi apparatus] → sialyl-Tn antigen [cytosol]

2158. transport of sialyl-Tn antigen (cytosol to extracellular)
   sialyl-Tn antigen [cytosol] ⇌ sialyl-Tn antigen [extracellular]

2159. transport of keratan sulfate II (extracellular to Golgi apparatus)
   keratan sulfate II (core 2-linked) [Golgi apparatus] → keratan sulfate II (core 2-linked) [extracellular]

2160. transport of keratan sulfate II (core 2-linked) (extracellular to lysosome)
   keratan sulfate II (core 2-linked) [extracellular] → keratan sulfate II (core 2-linked) [lysosome]

2161. transport of UDP-N-acetyl-D-galactosamine (cytosol to lysosome)
   UDP-N-acetyl-D-galactosamine [cytosol] ⇌ UDP-N-acetyl-D-galactosamine [lysosome]

2162. transport of keratan sulfate II (extracellular to Golgi apparatus)
   keratan sulfate II (core 4-linked) [Golgi apparatus] → keratan sulfate II (core 4-linked) [extracellular]

2163. transport of keratan sulfate II (core 4-linked) (extracellular to lysosome)
   keratan sulfate II (core 4-linked) [extracellular] → keratan sulfate II (core 4-linked) [lysosome]

2164. transport of chondroitin sulfate A... (extracellular to Golgi apparatus)
   chondroitin sulfate A (GalNAc4S-GlcA) proteoglycan [Golgi apparatus] → chondroitin sulfate A (GalNAc4S-GlcA) proteoglycan [extracellular]

2165. transport of chondroitin sulfate A... (extracellular to lysosome)
   chondroitin sulfate A (GalNAc4S-GlcA) proteoglycan [extracellular] → chondroitin sulfate A (GalNAc4S-GlcA) proteoglycan [lysosome]

2166. transport of chondroitin sulfate B -... (extracellular to Golgi apparatus)
   chondroitin sulfate B - dermatan sulfate (IdoA2S-GalNAc4S) proteoglycan [Golgi apparatus] → chondroitin sulfate B - dermatan sulfate (IdoA2S-GalNAc4S) proteoglycan [extracellular]

2167. transport of chondroitin sulfate B -... (extracellular to lysosome)
   chondroitin sulfate B - dermatan sulfate (IdoA2S-GalNAc4S) proteoglycan [extracellular] → chondroitin sulfate B - dermatan sulfate (IdoA2S-GalNAc4S) proteoglycan [lysosome]

2168. transport of chondroitin sulfate C... (extracellular to Golgi apparatus)
   chondroitin sulfate C (GalNAc6S-GlcA) proteoglycan [Golgi apparatus] → chondroitin sulfate C (GalNAc6S-GlcA) proteoglycan [extracellular]

2169. transport of chondroitin sulfate C... (extracellular to lysosome)
   chondroitin sulfate C (GalNAc6S-GlcA) proteoglycan [extracellular] → chondroitin sulfate C (GalNAc6S-GlcA) proteoglycan [lysosome]

2170. transport of chondroitin sulfate D... (extracellular to Golgi apparatus)
   chondroitin sulfate D (GlcNAc6S-GlcA2S) proteoglycan [Golgi apparatus] → chondroitin sulfate D (GlcNAc6S-GlcA2S) proteoglycan [extracellular]

2171. transport of chondroitin sulfate D... (extracellular to lysosome)
   chondroitin sulfate D (GlcNAc6S-GlcA2S) proteoglycan [extracellular] → chondroitin sulfate D (GlcNAc6S-GlcA2S) proteoglycan [lysosome]

2172. transport of chondroitin sulfate E... (extracellular to Golgi apparatus)
   chondroitin sulfate E (GalNAc4,6diS-GlcA) proteoglycan [Golgi apparatus] → chondroitin sulfate E (GalNAc4,6diS-GlcA) proteoglycan [extracellular]